Lactobacillus paracasei strain RI-194 (Tjmoutinho/Lactobacillus): Thiamine metabolism
Organism: Lacticaseibacillus paracasei
7 reactions and 8 genes.
The model file names no subsystems; reactions are grouped by the subsystem or pathway that their identifiers have in BiGG, VMH, KEGG or MetaCyc, so a group may be only a fragment of its pathway.

1. ATP:thiamine diphosphotransferase (rxn00440_c), EC 2.7.6.2
   ATP + Thiamin <-> AMP + TPP + H+  (cytosol)
   Genes: 1597__SBML_DOTkSBML_DOT__peg_._537

2. ATP:thiamin-phosphate phosphotransferase (rxn00438_c), EC 2.7.4.16
   ATP + H+ + Thiamine phosphate <-> ADP + TPP  (cytosol)
   Genes: 1597__SBML_DOTkSBML_DOT__peg_._1340

3. Thiamin hydrolase (rxn01537_c), EC 3.5.99.2
   H2O + Thiamin -> H+ + Toxopyrimidine + 4-Methyl-5--2-hydroxyethyl-thiazole  (cytosol)
   Genes: 1597__SBML_DOTkSBML_DOT__peg_._1431 or 1597__SBML_DOTkSBML_DOT__peg_._750

4. ATP:4-amino-5-hydroxymethyl-2-methylpyrimidine 5-phosphotransferase (rxn02484_c), EC 2.7.1.49
   ATP + Toxopyrimidine <-> ADP + H+ + 4-Amino-5-phosphomethyl-2-methylpyrimidine  (cytosol)
   Genes: 1597__SBML_DOTkSBML_DOT__peg_._1426 or 1597__SBML_DOTkSBML_DOT__peg_._2411

5. ATP:4-amino-2-methyl-5-phosphomethylpyrimidine phosphotransferase (rxn03108_c), EC 2.7.4.7
   ATP + H+ + 4-Amino-5-phosphomethyl-2-methylpyrimidine <-> ADP + 4-Amino-2-methyl-5-diphosphomethylpyrimidine  (cytosol)
   Genes: 1597__SBML_DOTkSBML_DOT__peg_._1426 or 1597__SBML_DOTkSBML_DOT__peg_._2411

6. 2-methyl-4-amino-5-hydroxymethylpyrimidine-diphosphate:4-methyl-5-(2-phosphoethyl)-thiazole 2-methyl-4-aminopyridine-5-methenyltransferase (rxn02305_c), EC 2.5.1.3
   4-Methyl-5--2-phosphoethyl-thiazole + 4-Amino-2-methyl-5-diphosphomethylpyrimidine <-> PPi + Thiamine phosphate  (cytosol)
   Genes: 1597__SBML_DOTkSBML_DOT__peg_._1427

7. ATP:4-methyl-5-(2-hydroxyethyl)-thiazole 2-phosphotransferase (rxn03075_c), EC 2.7.1.50
   ATP + 4-Methyl-5--2-hydroxyethyl-thiazole <-> ADP + H+ + 4-Methyl-5--2-phosphoethyl-thiazole  (cytosol)
   Genes: 1597__SBML_DOTkSBML_DOT__peg_._1428